Chondroitin / heparan sulfate biosynthesis in an organism or community that the file does not name
Subsystem of workspaceTestingODEs20thAug (franciscozorrilla/Chalmers-iGEM2018), a genome-scale metabolic model of an organism or community that the file does not name. It holds 43 reactions.

- [protein]-L-serine + UDP-xylose ⇌ UDP + Xyl-L-Ser-[protein] in the endoplasmic reticulum. HMR_7200 (EC 2.4.2.26), no gene assigned.
- UDP-galactose + Xyl-L-Ser-[protein] ⇌ Gal-Xyl-L-Ser-[protein] + UDP in the Golgi apparatus. HMR_7202 (EC 2.4.1.133), no gene assigned.
- Gal-Xyl-L-Ser-[protein] + UDP-galactose ⇌ Gal2-Xyl-L-Ser-[protein] + UDP in the Golgi apparatus. HMR_7203 (EC 2.4.1.134), no gene assigned.
- Gal2-Xyl-L-Ser-[protein] + UDP-glucuronate ⇌ 3-beta-D-glucuronosyl-3-beta-D-galactosyl-4-beta-D-galactosyl-O-beta-D-xylosylprotein + UDP in the Golgi apparatus. HMR_7205 (EC 2.4.1.135), no gene assigned.
- 3-beta-D-glucuronosyl-3-beta-D-galactosyl-4-beta-D-galactosyl-O-beta-D-xylosylprotein + UDP-N-acetyl-D-galactosamine ⇌ chondroitin sulfate precursor (GalNAc-GlcA-(Gal)2-Xyl-L-Ser (protein)) + UDP in the Golgi apparatus. HMR_7206 (EC 2.4.1.174), no gene assigned.
- chondroitin sulfate precursor (GalNAc-GlcA-(Gal)2-Xyl-L-Ser (protein)) + 2 PAPS ⇌ chondroitin sulfate A (GalNAc4S-GlcA), B (IdoA2S-GalNAc4S), and E (GalNAc4,6diS-GlcA), precursor 1 + 2 PAP in the Golgi apparatus. HMR_7491 (EC 2.8.2.5, 2.8.2.35), no gene assigned.
- chondroitin sulfate A (GalNAc4S-GlcA), B (IdoA2S-GalNAc4S), and E (GalNAc4,6diS-GlcA), precursor 1 + 2 PAPS ⇌ chondroitin sulfate E (GalNAc4,6diS-GlcA), precursor 2 + 2 PAP in the Golgi apparatus. HMR_7492 (EC 2.8.2.17), no gene assigned.
- chondroitin sulfate E (GalNAc4,6diS-GlcA), precursor 2 + UDP-glucuronate ⇌ chondroitin sulfate E (GalNAc4,6diS-GlcA), precursor 3 + UDP in the Golgi apparatus. HMR_7493 (EC 2.4.1.175, 2.4.1.226), no gene assigned.
- chondroitin sulfate E (GalNAc4,6diS-GlcA), precursor 3 + UDP-N-acetylglucosamine ⇌ chondroitin sulfate E (GalNAc4,6diS-GlcA), precursor 4 + UDP in the Golgi apparatus. HMR_7494 (EC 2.4.1.226), no gene assigned.
- chondroitin sulfate E (GalNAc4,6diS-GlcA), precursor 4 + PAPS ⇌ chondroitin sulfate E (GalNAc4,6diS-GlcA), precursor 5a + PAP in the Golgi apparatus. HMR_7551 (EC 2.8.2.5, 2.8.2.35), no gene assigned.
- chondroitin sulfate E (GalNAc4,6diS-GlcA), precursor 5a + PAPS ⇌ chondroitin sulfate E (GalNAc4,6diS-GlcA) proteoglycan + PAP in the Golgi apparatus. HMR_7553 (EC 2.8.2.17), no gene assigned.
- 4 H2O + heparan sulfate, precursor 9 + 4 PAPS ⇌ 4 acetate + heparan sulfate, precursor 10 + 4 PAP in the Golgi apparatus. HMR_7216 (EC 2.8.2.8), no gene assigned.
- heparan sulfate, precursor 10 ⇌ heparan sulfate, precursor 11 in the Golgi apparatus. HMR_7217 (EC 5.1.3.17), no gene assigned.
- heparan sulfate, precursor 11 + 2 PAPS ⇌ heparan sulfate, precursor 12 + 2 PAP in the Golgi apparatus. HMR_7218 (EC 2.8.2.-), no gene assigned.
- heparan sulfate, precursor 12 + 3 PAPS ⇌ heparan sulfate, precursor 13 + 3 PAP in the Golgi apparatus. HMR_7219 (EC 2.8.2.-), no gene assigned.
- heparan sulfate, precursor 13 + PAPS ⇌ heparan sulfate, precursor 14 + PAP in the Golgi apparatus. HMR_7220 (EC 2.8.2.23), no gene assigned.
- heparan sulfate, precursor 14 + PAPS ⇌ heparan sulfate, precursor 15 + PAP in the Golgi apparatus. HMR_7221 (EC 2.8.2.23, 2.8.2.29), no gene assigned.
- heparan sulfate, precursor 15 + PAPS ⇌ heparan sulfate proteoglycan + PAP in the Golgi apparatus. HMR_7222 (EC 2.8.2.23, 2.8.2.30), no gene assigned.
- chondroitin sulfate A (GalNAc4S-GlcA) and B (IdoA2S-GalNAc4S), precursor 3 + PAPS ⇌ chondroitin sulfate A (GalNAc4S-GlcA) proteoglycan + PAP in the Golgi apparatus. HMR_7498 (EC 2.8.2.5, 2.8.2.35), no gene assigned.
- chondroitin sulfate B (IdoA2S-GalNAc4S), precursor 4 + PAPS ⇌ chondroitin sulfate B (IdoA2S-GalNAc4s), precursor 5 + PAP in the Golgi apparatus. HMR_7509 (EC 2.8.2.5, 2.8.2.35), no gene assigned.
- chondroitin sulfate B (IdoA2S-GalNAc4s), precursor 5 + PAPS ⇌ chondroitin sulfate B - dermatan sulfate (IdoA2S-GalNAc4S) proteoglycan + PAP in the Golgi apparatus. HMR_7510 (EC 5.1.3.19, 2.8.2.-), no gene assigned.
- chondroitin sulfate precursor (GalNAc-GlcA-(Gal)2-Xyl-L-Ser (protein)) + 2 PAPS ⇌ chondroitin sulfate C (GalNAc6S-GlcA) and D (GlcNAc6S-GlcA2S), precursor 1 + 2 PAP in the Golgi apparatus. HMR_7519 (EC 2.8.2.17, 2.8.2.33), no gene assigned.
- chondroitin sulfate C (GalNAc6S-GlcA) and D (GlcNAc6S-GlcA2S), precursor 1 + UDP-glucuronate ⇌ chondroitin sulfate C (GalNAc6S-GlcA), precursor 2 + UDP in the Golgi apparatus. HMR_7520 (EC 2.4.1.175, 2.4.1.226), no gene assigned.
- chondroitin sulfate C (GalNAc6S-GlcA), precursor 2 + UDP-N-acetylglucosamine ⇌ chondroitin sulfate C (GalNAc6S-GlcA), precursor 3 + UDP in the Golgi apparatus. HMR_7521 (EC 2.4.1.226), no gene assigned.
- chondroitin sulfate C (GalNAc6S-GlcA), precursor 3 + PAPS ⇌ chondroitin sulfate C (GalNAc6S-GlcA) proteoglycan + PAP in the Golgi apparatus. HMR_7522 (EC 2.8.2.17, 2.8.2.33), no gene assigned.
- chondroitin sulfate C (GalNAc6S-GlcA) and D (GlcNAc6S-GlcA2S), precursor 1 + PAPS ⇌ chondroitin sulfate D (GlcNAc6S-GlcA2S) precursor 2 + PAP in the Golgi apparatus. HMR_7534 (EC 2.8.2.-), no gene assigned.
- chondroitin sulfate D (GlcNAc6S-GlcA2S) precursor 2 + UDP-glucuronate ⇌ chondroitin sulfate D (GlcNAc6S-GlcA2S), precursor 3 + UDP in the Golgi apparatus. HMR_7535 (EC 2.4.1.175, 2.4.1.226), no gene assigned.
- chondroitin sulfate D (GlcNAc6S-GlcA2S), precursor 3 + UDP-N-acetylglucosamine ⇌ chondroitin sulfate D (GlcNAc6S-GlcA2S), precursor 4 + UDP in the Golgi apparatus. HMR_7536 (EC 2.4.1.226), no gene assigned.
- chondroitin sulfate D (GlcNAc6S-GlcA2S), precursor 4 + PAPS ⇌ chondroitin sulfate D (GlcNAc6S-GlcA2S), precursor 5 + PAP in the Golgi apparatus. HMR_7537 (EC 2.8.2.17, 2.8.2.33), no gene assigned.
- chondroitin sulfate D (GlcNAc6S-GlcA2S), precursor 5 + PAPS ⇌ chondroitin sulfate D (GlcNAc6S-GlcA2S) proteoglycan + PAP in the Golgi apparatus. HMR_7538 (EC 2.8.2.-), no gene assigned.
- chondroitin sulfate E (GalNAc4,6diS-GlcA), precursor 4 + PAPS ⇌ chondroitin sulfate E (GalNAc4,6diS-GlcA), precursor 5b + PAP in the Golgi apparatus. HMR_7552 (EC 2.8.2.17, 2.8.2.33), no gene assigned.
- chondroitin sulfate A (GalNAc4S-GlcA), B (IdoA2S-GalNAc4S), and E (GalNAc4,6diS-GlcA), precursor 1 + UDP-glucuronate ⇌ chondroitin sulfate A (GalNAc4S-GlcA) and B (IdoA2S-GalNAc4S), precursor 2 + UDP in the Golgi apparatus. HMR_7495 (EC 2.4.1.175, 2.4.1.226), no gene assigned.
- chondroitin sulfate A (GalNAc4S-GlcA) and B (IdoA2S-GalNAc4S), precursor 2 + UDP-N-acetylglucosamine ⇌ chondroitin sulfate A (GalNAc4S-GlcA) and B (IdoA2S-GalNAc4S), precursor 3 + UDP in the Golgi apparatus. HMR_7496 (EC 2.4.1.226), no gene assigned.
- chondroitin sulfate A (GalNAc4S-GlcA) and B (IdoA2S-GalNAc4S), precursor 3 ⇌ chondroitin sulfate B (IdoA2S-GalNAc4S), precursor 4 in the Golgi apparatus. HMR_7497, no gene assigned.
- 3-beta-D-glucuronosyl-3-beta-D-galactosyl-4-beta-D-galactosyl-O-beta-D-xylosylprotein + UDP-N-acetylglucosamine ⇌ heparan sulfate, precursor 1 + UDP in the Golgi apparatus. HMR_7207 (EC 2.4.1.223), no gene assigned.
- heparan sulfate, precursor 1 + UDP-glucuronate ⇌ heparan sulfate, precursor 2 + UDP in the Golgi apparatus. HMR_7208 (EC 2.4.1.224, 2.4.1.225), no gene assigned.
- heparan sulfate, precursor 2 + UDP-N-acetylglucosamine ⇌ heparan sulfate, precursor 3 + UDP in the Golgi apparatus. HMR_7209 (EC 2.4.1.223, 2.4.1.224, 2.4.1.225), no gene assigned.
- heparan sulfate, precursor 3 + UDP-glucuronate ⇌ heparan sulfate, precursor 4 + UDP in the Golgi apparatus. HMR_7210 (EC 2.4.1.224, 2.4.1.225), no gene assigned.
- heparan sulfate, precursor 4 + UDP-N-acetylglucosamine ⇌ heparan sulfate, precursor 5 + UDP in the Golgi apparatus. HMR_7211 (EC 2.4.1.223, 2.4.1.224, 2.4.1.225), no gene assigned.
- heparan sulfate, precursor 5 + UDP-glucuronate ⇌ heparan sulfate, precursor 6 + UDP in the Golgi apparatus. HMR_7212 (EC 2.4.1.224, 2.4.1.225), no gene assigned.
- heparan sulfate, precursor 6 + UDP-N-acetylglucosamine ⇌ heparan sulfate, precursor 7 + UDP in the Golgi apparatus. HMR_7213 (EC 2.4.1.223, 2.4.1.224, 2.4.1.225), no gene assigned.
- heparan sulfate, precursor 7 + UDP-glucuronate ⇌ heparan sulfate, precursor 8 + UDP in the Golgi apparatus. HMR_7214 (EC 2.4.1.224, 2.4.1.225), no gene assigned.
- heparan sulfate, precursor 8 + UDP-N-acetylglucosamine ⇌ heparan sulfate, precursor 9 + UDP in the Golgi apparatus. HMR_7215 (EC 2.4.1.223, 2.4.1.224, 2.4.1.225), no gene assigned.